Phenazine biosynthesis - Achromobacter sp. AONIH1
KEGG pathway achr00405
Organism: Achromobacter sp. AONIH1 (Prokaryotes > Bacteria > Betaproteobacteria > Achromobacter)
Derived from the reference map by orthology, which does not show that the pathway is active here.
Class: Metabolism > Biosynthesis of other secondary metabolites

Reactions:
  (5S,6S)-6-Amino-5-hydroxycyclohexa-1,3-diene-1-carboxylate <=> (1R,6S)-6-Amino-5-oxocyclohex-2-ene-1-carboxylate (R09707, EC 5.3.3.17). Catalysed by trans-2,3-dihydro-3-hydroxyanthranilate isomerase: C2U31_16935.
  Chorismate => Anthranilate. Chorismate + L-Glutamine <=> Anthranilate + Pyruvate + L-Glutamate (R00986, EC 4.1.3.27). Catalysed by anthranilate synthase component I: C2U31_06745; anthranilate synthase component II: C2U31_06740.
